A KEGG organism pathway
Organism: Microaceticoccus formicicus (Prokaryotes > Bacteria > other Bacillota > Microaceticoccus)
Projected from a reference pathway through KEGG orthologs, so not all of it need apply to this organism.
Only part of this genome's gene assignments is listed here.

## Reactions
  4-Hydroxy-2-oxopentanoate => Pyruvate + Acetaldehyde. Acetaldehyde + Pyruvate <=> 4-Hydroxy-2-oxopentanoate (R00750, EC 4.1.3.39). Catalysed by 4-hydroxy 2-oxovalerate aldolase: dmpG (VZL98_02985).
  Acetaldehyde => Acetyl-CoA. Acetaldehyde + CoA + NAD+ <=> Acetyl-CoA + NADH + H+ (R00228, EC 1.2.1.10). Catalysed by acetaldehyde dehydrogenase: VZL98_02980.

Name of this pathway: Degradation of aromatic compounds - Microaceticoccus formicicus
KEGG pathway mfom01220
Class: Pathway map
